Curcumin Degradation (SMP0462572)

Organism: Pseudomonas fluorescens SBW25
Category: Metabolite Pathway / Metabolic
Propagated by homology from SMP0001910

Description
Curcumin is metabolized by being reduced through a NADPH dependent curcumin reductase resulting in a dihydrocurcumin. This compound is then reduced again through a NADPH-dependent dihydrocurcumin reductase resulting in a tetrahydrocurcumin. It is not know yet how this compound enters E.coli